One subsystem of 1613.511 (emmamglass/ProbioticsAndWomensHealth), a genome-scale metabolic model of Limosilactobacillus fermentum: 7 reactions and 24 genes.
The model file names no subsystems; reactions are grouped by the subsystem or pathway that their identifiers have in BiGG, VMH, KEGG or MetaCyc, so a group may be only a fragment of its pathway.
Identifiers like xau:Xaut_1400 are KEGG genes, often of other species, which seem to stand in for this genome's matching genes.

1. ATP:selenate adenylyltransferase, EC 2.7.7.4
   Selenate + ATP ⇌ PPi + Adenylylselenate  (cytosol)
   Genes: xau:Xaut_1400 or rpe:RPE_1761 or cad:Curi_c25190 or bcee:V568_102001 or bju:BJ6T_83700 or rpc:RPC_4017 or hhl:Halha_2370

2. Hydrogen selenide:NADP+ oxidoreductase, EC 1.8.1.-, 1.8.1.9
   Selenite + 3 NADPH + 4 H+ ⇌ 3 H2O + 3 NADP + Selenide  (cytosol)
   Genes: lfr:LC40_0289 or tto:Thethe_00299 or mmc:Mmcs_5310 or lfr:LC40_0242 or elm:ELI_0642 or mcht:MCHIJ_41150 or tum:CBW65_19860 or tpr:Tpau_2496 or thac:CSC3H3_18215

3. Selenide,Water Dikinase, EC 2.7.9.3
   H2O + ATP + Selenide ⇌ Selenophosphate + Phosphate + AMP + H+  (cytosol)
   Genes: hpse:HPF_13580

4. methaneselenol:NADP+ oxidoreductase, EC 1.8.1.9
   Methylselenic acid + 2 NADPH + 3 H+ ⇌ Methaneselenol + 2 H2O + 2 NADP  (cytosol)
   Genes: lfr:LC40_0289 or tto:Thethe_00299 or mmc:Mmcs_5310 or lfr:LC40_0242 or elm:ELI_0642 or mcht:MCHIJ_41150 or tum:CBW65_19860 or tpr:Tpau_2496 or thac:CSC3H3_18215

5. O-phosphorylhomoserine phosphate-lyase (adding selenocysteine), EC 2.5.1.48
   O-Phosphorylhomoserine + Selenocysteine ⇌ Phosphate + Selenocystathionine  (cytosol)
   Genes: lff:LBFF_0856

6. Selenocystathionine L-homocysteine-lyase (deaminating), EC 4.4.1.8
   Selenocystathionine + H2O ⇌ NH3 + Pyruvate + Selenohomocysteine  (cytosol)
   Genes: lfe:LAF_0942 or lfe:LAF_0973 or lff:LBFF_0855

7. 5-methyltetrahydropteroyltri-L-glutamate:L-selenohomocysteine Se-methyltransferase, EC 2.1.1.13, 2.1.1.14
   Selenohomocysteine + 5-Methyltetrahydropteroyltri-L-glutamate ⇌ Selenomethionine + Tetrahydropteroyltri-L-glutamate  (cytosol)
   Genes: lfr:LC40_0218 or lfe:LAF_1601 or daa:AKL17_2636

Genes: xau:Xaut_1400, rpe:RPE_1761, cad:Curi_c25190, bcee:V568_102001, bju:BJ6T_83700, rpc:RPC_4017, hhl:Halha_2370, lfr:LC40_0289, tto:Thethe_00299, mmc:Mmcs_5310, lfr:LC40_0242, elm:ELI_0642, mcht:MCHIJ_41150, tum:CBW65_19860, tpr:Tpau_2496, thac:CSC3H3_18215, hpse:HPF_13580, lfr:LC40_0218, lfe:LAF_1601, daa:AKL17_2636, lfe:LAF_0942, lfe:LAF_0973, lff:LBFF_0855, lff:LBFF_0856

Subsystem: Selenocompound metabolism